AGORA2 Blautia nov ERR2230072: Fatty acid synthesis
Organism: Blautia nov ERR2230072
88 reactions and 10 genes.

- ATP + Coenzyme A + tetradecanoate (n-C14:0) -> AMP + Diphosphate + Tetradecanoyl-CoA (n-C14:0CoA) in the cytosol. Fatty-Acid- Coenzyme A Ligase (Tetradecanoate) (EC 6.2.1.3), encoded by ERR2230072.contigs.RAST.CDS.762.
- ATP + Coenzyme A + Hexadecanoate (n-C16:0) -> AMP + Palmitoyl-CoA (n-C16:0CoA) + Diphosphate in the cytosol. C160 Fatty Acid Activation (EC 6.2.1.3), encoded by ERR2230072.contigs.RAST.CDS.762.
- ATP + Coenzyme A + Hexadecenoate (n-C16:1) <-> AMP + Hexadecenoyl-CoA (n-C16:1CoA) + Diphosphate in the cytosol. Fatty-Acid- Coenzyme A Ligase (Hexadecenoate), encoded by ERR2230072.contigs.RAST.CDS.762.
- ATP + Coenzyme A + octadecanoate (n-C18:0) -> AMP + Diphosphate + Stearoyl-CoA (n-C18:0CoA) in the cytosol. C180 Fatty Acid Activation (EC 6.2.1.3), encoded by ERR2230072.contigs.RAST.CDS.762.
- ATP + Coenzyme A + octadecenoate (n-C18:1) -> AMP + Octadecenoyl-CoA (n-C18:1CoA) + Diphosphate in the cytosol. C181 Fatty Acid Activation (EC 6.2.1.3), encoded by ERR2230072.contigs.RAST.CDS.762.
- ATP + Coenzyme A + Fatty acid (Anteiso-C15:0) <-> fa4coa,Anteiso-C15:0 CoA Anteisopentadecanoyl-CoA + AMP + Diphosphate in the cytosol. fatty-acid--CoA ligase (ANTEISO15) (EC 6.2.1.3), encoded by ERR2230072.contigs.RAST.CDS.762.
- ATP + Coenzyme A + Fatty acid (Anteiso-C17:0) <-> fa12coa,Anteiso-C17:0 CoA Anteisoheptadecanoyl-CoA + AMP + Diphosphate in the cytosol. fatty-acid--CoA ligase (ANTEISO17) (EC 6.2.1.3), encoded by ERR2230072.contigs.RAST.CDS.762.
- ATP + Coenzyme A + Fatty acid (Iso-C14:0) <-> AMP + fa1coa,Iso-C14:0 CoA Isotetradecanoyl-CoA + Diphosphate in the cytosol. fatty-acid--CoA ligase (ISO14) (EC 6.2.1.3), encoded by ERR2230072.contigs.RAST.CDS.762.
- ATP + Coenzyme A + Fatty acid (Iso-C15:0) <-> AMP + fa3coa,Iso-C15:0 CoA Isopentadecanoyl-CoA + Diphosphate in the cytosol. fatty-acid--CoA ligase (ISO15) (EC 6.2.1.3), encoded by ERR2230072.contigs.RAST.CDS.762.
- ATP + Coenzyme A + Fatty acid (iso-C16:0) <-> AMP + fa6coa,Iso-C16:0 CoA Isohexadecanoyl-CoA + Diphosphate in the cytosol. fatty-acid--CoA ligase (ISO16) (EC 6.2.1.3), encoded by ERR2230072.contigs.RAST.CDS.762.
- ATP + Coenzyme A + Fatty acid (Iso-C17:0) <-> AMP + fa11coa, Iso-C17:0 CoA Isoheptadecanoyl-CoA + Diphosphate in the cytosol. fatty-acid--CoA ligase (ISO17) (EC 6.2.1.3), encoded by ERR2230072.contigs.RAST.CDS.762.
- 10-methyl-3-hydroxy-dodecanoyl-ACP -> 10-methyl-trans-dodec-2-enoyl-ACP + Water in the cytosol. 10-methyl-3-hydroxy-dodecanoyl-ACP hydro-lyase (EC 4.2.1.59), no gene assigned.
- 10-methyl-trans-dodec-2-enoyl-ACP + proton + Nicotinamide adenine dinucleotide phosphate - reduced -> 10-methyl-dodecanoyl-ACP + Nicotinamide adenine dinucleotide phosphate in the cytosol. 10mtddec2eACP[c][e]:nad[c]P+ oxidoreductase (A-specific) (EC 1.3.1.10), no gene assigned.
- 10-methyl-dodecanoyl-ACP + proton + Malonyl-[acyl-carrier protein] -> 12-methyl-3-oxo-tetra-decanoyl-ACP + acyl carrier protein + Carbon dioxide in the cytosol. 10-methyl-dodecanoyl-ACPmalonyl-[acyl-carrier-protein] C-acyltransferase (decarboxylating) (EC 2.3.1.41), encoded by ERR2230072.contigs.RAST.CDS.721 and ERR2230072.contigs.RAST.CDS.726.
- 12-methyl-3-oxo-tetra-decanoyl-ACP + proton + Nicotinamide adenine dinucleotide phosphate - reduced <-> 12-methyl-3-hydroxy-tetra-decanoyl-ACP + Nicotinamide adenine dinucleotide phosphate in the cytosol. 12-methyl-3-oxo-tetra-decanoyl-ACPNADP+ oxidoreductase (EC 1.1.1.100), encoded by ERR2230072.contigs.RAST.CDS.2497 or ERR2230072.contigs.RAST.CDS.2770 or ERR2230072.contigs.RAST.CDS.251 or ERR2230072.contigs.RAST.CDS.218 or ERR2230072.contigs.RAST.CDS.725 or ERR2230072.contigs.RAST.CDS.1936 or ERR2230072.contigs.RAST.CDS.1215.
- 12-methyl-3-hydroxy-tetra-decanoyl-ACP -> 12-methyl-trans-tetra-dec-2-enoyl-ACP + Water in the cytosol. 12-methyl-3-hydroxy-tetra-decanoyl-ACP hydro-lyase (EC 4.2.1.59), no gene assigned.
- 12-methyl-trans-tetra-dec-2-enoyl-ACP + proton + Nicotinamide adenine dinucleotide - reduced -> 12-methyl-tetra-decanoyl-ACP + Nicotinamide adenine dinucleotide in the cytosol. 12-methyl-trans-tetra-dec-2-enoyl-ACPNAD+ oxidoreductase (A-specific) (EC 1.3.1.9), no gene assigned.
- 12-methyl-tetra-decanoyl-ACP + proton + Malonyl-[acyl-carrier protein] -> 14-methyl-3-oxo-hexa-decanoyl-ACP + acyl carrier protein + Carbon dioxide in the cytosol. 12-methyl-tetra-decanoyl-ACPmalonyl-[acyl-carrier-protein] C-acyltransferase (decarboxylating) (EC 2.3.1.41), encoded by ERR2230072.contigs.RAST.CDS.726 and ERR2230072.contigs.RAST.CDS.721.
- 14-methyl-3-oxo-hexa-decanoyl-ACP + proton + Nicotinamide adenine dinucleotide phosphate - reduced <-> 14-methyl-3-hydroxy-hexa-decanoyl-ACP + Nicotinamide adenine dinucleotide phosphate in the cytosol. 14-methyl-3-oxo-hexa-decanoyl-ACPNADP+ oxidoreductase (EC 1.1.1.100), encoded by ERR2230072.contigs.RAST.CDS.218 or ERR2230072.contigs.RAST.CDS.2770 or ERR2230072.contigs.RAST.CDS.251 or ERR2230072.contigs.RAST.CDS.2497 or ERR2230072.contigs.RAST.CDS.1215 or ERR2230072.contigs.RAST.CDS.1936 or ERR2230072.contigs.RAST.CDS.725.
- 14-methyl-3-hydroxy-hexa-decanoyl-ACP -> 14-methyl-trans-hexa-dec-2-enoyl-ACP + Water in the cytosol. 14-methyl-3-hydroxy-hexa-decanoyl-ACP hydro-lyase (EC 4.2.1.59), no gene assigned.
- 14-methyl-trans-hexa-dec-2-enoyl-ACP + proton + Nicotinamide adenine dinucleotide - reduced -> 14-methyl-hexa-decanoyl-ACP + Nicotinamide adenine dinucleotide in the cytosol. 14-methyl-trans-hexa-dec-2-enoyl-ACPNAD+ oxidoreductase (A-specific) (EC 1.3.1.9), no gene assigned.
- acyl carrier protein + Carbon dioxide + Water + Myristoyl-ACP (n-C14:0ACP) + 2 Nicotinamide adenine dinucleotide phosphate -> Dodecanoyl-ACP (n-C12:0ACP) + 3 proton + Malonyl-[acyl-carrier protein] + 2 Nicotinamide adenine dinucleotide phosphate - reduced in the cytosol. Fatty-acyl-ACP synthase (n-C14:0ACP), reversed, no gene assigned.
- Dodecanoyl-ACP (n-C12:0ACP) + proton + Malonyl-[acyl-carrier protein] -> 3-Oxotetradecanoyl-[acyl-carrier protein] + acyl carrier protein + Carbon dioxide in the cytosol. 3-oxoacyl-[acyl-carrier-protein] synthase (n-C14:0) (EC 2.3.1.41), encoded by ERR2230072.contigs.RAST.CDS.721 and ERR2230072.contigs.RAST.CDS.726.
- 3-Oxotetradecanoyl-[acyl-carrier protein] + proton + Nicotinamide adenine dinucleotide phosphate - reduced <-> (R)-3-Hydroxytetradecanoyl-[acyl-carrier protein] + Nicotinamide adenine dinucleotide phosphate in the cytosol. 3-oxoacyl-[acyl-carrier-protein] reductase (n-C14:0) (EC 1.1.1.100), encoded by ERR2230072.contigs.RAST.CDS.1215 or ERR2230072.contigs.RAST.CDS.1936 or ERR2230072.contigs.RAST.CDS.725 or ERR2230072.contigs.RAST.CDS.218 or ERR2230072.contigs.RAST.CDS.251 or ERR2230072.contigs.RAST.CDS.2770 or ERR2230072.contigs.RAST.CDS.2497.
- proton + Malonyl-[acyl-carrier protein] + Octanoyl-ACP (n-C8:0ACP) -> 3-Oxodecanoyl-[acyl-carrier protein] + acyl carrier protein + Carbon dioxide in the cytosol. 3-oxoacyl-[acyl-carrier-protein] synthase (n-C10:0) (EC 2.3.1.41), encoded by ERR2230072.contigs.RAST.CDS.721 and ERR2230072.contigs.RAST.CDS.726.
- 3-Oxodecanoyl-[acyl-carrier protein] + proton + Nicotinamide adenine dinucleotide phosphate - reduced <-> (R)-3-Hydroxydecanoyl-[acyl-carrier protein] + Nicotinamide adenine dinucleotide phosphate in the cytosol. 3-oxoacyl-[acyl-carrier-protein] reductase (n-C10:0) (EC 1.1.1.100), encoded by ERR2230072.contigs.RAST.CDS.1215 or ERR2230072.contigs.RAST.CDS.725 or ERR2230072.contigs.RAST.CDS.1936 or ERR2230072.contigs.RAST.CDS.218 or ERR2230072.contigs.RAST.CDS.2497 or ERR2230072.contigs.RAST.CDS.2770 or ERR2230072.contigs.RAST.CDS.251.
- 10-methyl-undecanoyl-ACP + proton + Malonyl-[acyl-carrier protein] -> 12-methyl-3-oxo-tridecanoyl-ACP + acyl carrier protein + Carbon dioxide in the cytosol. 10-methyl-undecanoyl-ACPmalonyl-[acyl-carrier-protein] C-acyltransferase (decarboxylating) (EC 2.3.1.41), encoded by ERR2230072.contigs.RAST.CDS.721 and ERR2230072.contigs.RAST.CDS.726.
- 12-methyl-3-oxo-tridecanoyl-ACP + proton + Nicotinamide adenine dinucleotide phosphate - reduced <-> 12-methyl-3-hydroxy-tridecanoyl-ACP + Nicotinamide adenine dinucleotide phosphate in the cytosol. 12-methyl-3-oxo-tridecanoyl-ACPNADP+ oxidoreductase (EC 1.1.1.100), encoded by ERR2230072.contigs.RAST.CDS.1936 or ERR2230072.contigs.RAST.CDS.725 or ERR2230072.contigs.RAST.CDS.1215 or ERR2230072.contigs.RAST.CDS.251 or ERR2230072.contigs.RAST.CDS.2770 or ERR2230072.contigs.RAST.CDS.2497 or ERR2230072.contigs.RAST.CDS.218.
- 11-methyl-dodecanoyl-ACP + proton + Malonyl-[acyl-carrier protein] -> 13-methyl-3-oxo-tetra-decanoyl-ACP + acyl carrier protein + Carbon dioxide in the cytosol. 11-methyl-dodecanoyl-ACPmalonyl-[acyl-carrier-protein] C-acyltransferase (decarboxylating) (EC 2.3.1.41), encoded by ERR2230072.contigs.RAST.CDS.726 and ERR2230072.contigs.RAST.CDS.721.
- 13-methyl-3-oxo-tetra-decanoyl-ACP + proton + Nicotinamide adenine dinucleotide phosphate - reduced <-> 13-methyl-3-hydroxy-tetra-decanoyl-ACP + Nicotinamide adenine dinucleotide phosphate in the cytosol. 13-methyl-3-oxo-tetra-decanoyl-ACPNADP+ oxidoreductase (EC 1.1.1.100), encoded by ERR2230072.contigs.RAST.CDS.725 or ERR2230072.contigs.RAST.CDS.1936 or ERR2230072.contigs.RAST.CDS.1215 or ERR2230072.contigs.RAST.CDS.2497 or ERR2230072.contigs.RAST.CDS.251 or ERR2230072.contigs.RAST.CDS.2770 or ERR2230072.contigs.RAST.CDS.218.
- 13-methyl-3-hydroxy-tetra-decanoyl-ACP -> 13-methyl-trans-tetra-dec-2-enoyl-ACP + Water in the cytosol. 13-methyl-3-hydroxy-tetra-decanoyl-ACP hydro-lyase (EC 4.2.1.59), no gene assigned.
- 13-methyl-trans-tetra-dec-2-enoyl-ACP + proton + Nicotinamide adenine dinucleotide - reduced -> 13-methyl-tetra-decanoyl-ACP + Nicotinamide adenine dinucleotide in the cytosol. 13-methyl-trans-tetra-dec-2-enoyl-ACPNAD+ oxidoreductase (A-specific) (EC 1.3.1.9), no gene assigned.
- 13-methyl-tetra-decanoyl-ACP + proton + Malonyl-[acyl-carrier protein] -> 15-methyl-3-oxo-hexa-decanoyl-ACP + acyl carrier protein + Carbon dioxide in the cytosol. 13-methyl-tetra-decanoyl-ACPmalonyl-[acyl-carrier-protein] C-acyltransferase (decarboxylating) (EC 2.3.1.41), encoded by ERR2230072.contigs.RAST.CDS.726 and ERR2230072.contigs.RAST.CDS.721.
- 15-methyl-3-oxo-hexa-decanoyl-ACP + proton + Nicotinamide adenine dinucleotide phosphate - reduced <-> 15-methyl-3-hydroxy-hexa-decanoyl-ACP + Nicotinamide adenine dinucleotide phosphate in the cytosol. 15-methyl-3-oxo-hexa-decanoyl-ACPNADP+ oxidoreductase (EC 1.1.1.100), encoded by ERR2230072.contigs.RAST.CDS.218 or ERR2230072.contigs.RAST.CDS.2497 or ERR2230072.contigs.RAST.CDS.251 or ERR2230072.contigs.RAST.CDS.2770 or ERR2230072.contigs.RAST.CDS.1215 or ERR2230072.contigs.RAST.CDS.725 or ERR2230072.contigs.RAST.CDS.1936.
- 15-methyl-3-hydroxy-hexa-decanoyl-ACP -> 15-methyl-trans-hexa-dec-2-enoyl-ACP + Water in the cytosol. 15-methyl-3-hydroxy-hexa-decanoyl-ACP hydro-lyase (EC 4.2.1.59), no gene assigned.
- 15-methyl-trans-hexa-dec-2-enoyl-ACP + proton + Nicotinamide adenine dinucleotide - reduced -> 15-methyl-hexa-decanoyl-ACP + Nicotinamide adenine dinucleotide in the cytosol. 15-methyl-trans-hexa-dec-2-enoyl-ACPNAD+ oxidoreductase (A-specific) (EC 1.3.1.9), no gene assigned.
- Decanoyl-ACP (n-C10:0ACP) + proton + Malonyl-[acyl-carrier protein] -> 3-Oxododecanoyl-[acyl-carrier protein] + acyl carrier protein + Carbon dioxide in the cytosol. 3-oxoacyl-[acyl-carrier-protein] synthase (n-C12:0) (EC 2.3.1.41), encoded by ERR2230072.contigs.RAST.CDS.726 and ERR2230072.contigs.RAST.CDS.721.
- 3-Oxododecanoyl-[acyl-carrier protein] + proton + Nicotinamide adenine dinucleotide phosphate - reduced <-> (R)-3-Hydroxydodecanoyl-[acyl-carrier protein] + Nicotinamide adenine dinucleotide phosphate in the cytosol. 3-oxoacyl-[acyl-carrier-protein] reductase (n-C12:0) (EC 1.1.1.100), encoded by ERR2230072.contigs.RAST.CDS.218 or ERR2230072.contigs.RAST.CDS.2497 or ERR2230072.contigs.RAST.CDS.251 or ERR2230072.contigs.RAST.CDS.2770 or ERR2230072.contigs.RAST.CDS.1215 or ERR2230072.contigs.RAST.CDS.725 or ERR2230072.contigs.RAST.CDS.1936.
- 12-methyl-tridecanoyl-ACP + proton + Malonyl-[acyl-carrier protein] -> 14-methyl-3-oxo-pentadecanoyl-ACP + acyl carrier protein + Carbon dioxide in the cytosol. 12-methyl-tridecanoyl-ACPmalonyl-[acyl-carrier-protein] C-acyltransferase (decarboxylating) (EC 2.3.1.41), encoded by ERR2230072.contigs.RAST.CDS.726 and ERR2230072.contigs.RAST.CDS.721.
- 14-methyl-3-oxo-pentadecanoyl-ACP + proton + Nicotinamide adenine dinucleotide phosphate - reduced <-> 14-methyl-3-hydroxy-pentadecanoyl-ACP + Nicotinamide adenine dinucleotide phosphate in the cytosol. 14-methyl-3-oxo-pentadecanoyl-ACPNADP+ oxidoreductase (EC 1.1.1.100), encoded by ERR2230072.contigs.RAST.CDS.1215 or ERR2230072.contigs.RAST.CDS.1936 or ERR2230072.contigs.RAST.CDS.725 or ERR2230072.contigs.RAST.CDS.218 or ERR2230072.contigs.RAST.CDS.2770 or ERR2230072.contigs.RAST.CDS.251 or ERR2230072.contigs.RAST.CDS.2497.
- proton + Malonyl-[acyl-carrier protein] + Myristoyl-ACP (n-C14:0ACP) -> 3-Oxohexadecanoyl-[acyl-carrier protein] + acyl carrier protein + Carbon dioxide in the cytosol. 3-oxoacyl-[acyl-carrier-protein] synthase (n-C16:0) (EC 2.3.1.41), encoded by ERR2230072.contigs.RAST.CDS.721 and ERR2230072.contigs.RAST.CDS.726.
- 3-Oxohexadecanoyl-[acyl-carrier protein] + proton + Nicotinamide adenine dinucleotide phosphate - reduced <-> R-3-hydroxypalmitoyl-[acyl-carrier protein] + Nicotinamide adenine dinucleotide phosphate in the cytosol. 3-oxoacyl-[acyl-carrier-protein] reductase (n-C16:0) (EC 1.1.1.100), encoded by ERR2230072.contigs.RAST.CDS.1936 or ERR2230072.contigs.RAST.CDS.725 or ERR2230072.contigs.RAST.CDS.1215 or ERR2230072.contigs.RAST.CDS.251 or ERR2230072.contigs.RAST.CDS.2770 or ERR2230072.contigs.RAST.CDS.2497 or ERR2230072.contigs.RAST.CDS.218.
- proton + Malonyl-[acyl-carrier protein] + Palmitoyl-ACP (n-C16:0ACP) -> 3-Oxooctadecanoyl-[acyl-carrier protein] + acyl carrier protein + Carbon dioxide in the cytosol. 3-oxoacyl-[acyl-carrier-protein] synthase (n-C18:0) (EC 2.3.1.41), encoded by ERR2230072.contigs.RAST.CDS.721 and ERR2230072.contigs.RAST.CDS.726.
- 3-Oxooctadecanoyl-[acyl-carrier protein] + proton + Nicotinamide adenine dinucleotide phosphate - reduced <-> (R)-3-Hydroxyoctadecanoyl-[acyl-carrier protein] + Nicotinamide adenine dinucleotide phosphate in the cytosol. 3-oxoacyl-[acyl-carrier-protein] reductase (n-C18:0) (EC 1.1.1.100), encoded by ERR2230072.contigs.RAST.CDS.1936 or ERR2230072.contigs.RAST.CDS.725 or ERR2230072.contigs.RAST.CDS.1215 or ERR2230072.contigs.RAST.CDS.2770 or ERR2230072.contigs.RAST.CDS.251 or ERR2230072.contigs.RAST.CDS.2497 or ERR2230072.contigs.RAST.CDS.218.
- 2-methylpropionyl-ACP,isobutyryl-ACP + proton + Malonyl-[acyl-carrier protein] -> 4-methyl-3-oxo-pentanoyl-ACP + acyl carrier protein + Carbon dioxide in the cytosol. 2-methylpropionyl-ACPmalonyl-[acyl-carrier-protein] C-acyltransferase (decarboxylating) (EC 2.3.1.41), encoded by ERR2230072.contigs.RAST.CDS.721 and ERR2230072.contigs.RAST.CDS.726.
- 4-methyl-3-oxo-pentanoyl-ACP + proton + Nicotinamide adenine dinucleotide phosphate - reduced <-> 4-methyl-3-hydroxy-pentanoyl-ACP + Nicotinamide adenine dinucleotide phosphate in the cytosol. 4-methyl-3-oxo-pentanoyl-ACPNADP+ oxidoreductase (EC 1.1.1.100), encoded by ERR2230072.contigs.RAST.CDS.1215 or ERR2230072.contigs.RAST.CDS.725 or ERR2230072.contigs.RAST.CDS.1936 or ERR2230072.contigs.RAST.CDS.218 or ERR2230072.contigs.RAST.CDS.2497 or ERR2230072.contigs.RAST.CDS.251 or ERR2230072.contigs.RAST.CDS.2770.
- 3-methylbutanoyl-ACP,isovaleryl-ACP + proton + Malonyl-[acyl-carrier protein] -> 5-methyl-3-oxo-hexanoyl-ACP + acyl carrier protein + Carbon dioxide in the cytosol. 3-methylbutanoyl-ACPmalonyl-[acyl-carrier-protein] C-acyltransferase (decarboxylating) (EC 2.3.1.41), encoded by ERR2230072.contigs.RAST.CDS.726 and ERR2230072.contigs.RAST.CDS.721.
- 5-methyl-3-oxo-hexanoyl-ACP + proton + Nicotinamide adenine dinucleotide phosphate - reduced <-> 5-methyl-3-hydroxy-hexanoyl-ACP + Nicotinamide adenine dinucleotide phosphate in the cytosol. 5-methyl-3-oxo-hexanoyl-ACPNADP+ oxidoreductase (EC 1.1.1.100), encoded by ERR2230072.contigs.RAST.CDS.725 or ERR2230072.contigs.RAST.CDS.1936 or ERR2230072.contigs.RAST.CDS.1215 or ERR2230072.contigs.RAST.CDS.2497 or ERR2230072.contigs.RAST.CDS.2770 or ERR2230072.contigs.RAST.CDS.251 or ERR2230072.contigs.RAST.CDS.218.
- 5-methyl-3-hydroxy-hexanoyl-ACP -> 5-methyl-trans-hex-2-enoyl-ACP + Water in the cytosol. 5-methyl-3-hydroxy-hexanoyl-ACP hydro-lyase (EC 4.2.1.59), no gene assigned.
- 5-methyl-trans-hex-2-enoyl-ACP + proton + Nicotinamide adenine dinucleotide phosphate - reduced -> 5-methyl-hexanoyl-ACP + Nicotinamide adenine dinucleotide phosphate in the cytosol. 5mthex2eACP[c][e]:nad[c]P+ oxidoreductase (A-specific) (EC 1.3.1.10), no gene assigned.
- 5-methyl-hexanoyl-ACP + proton + Malonyl-[acyl-carrier protein] -> 7-methyl-3-oxo-octanoyl-ACP + acyl carrier protein + Carbon dioxide in the cytosol. 5-methyl-hexanoyl-ACPmalonyl-[acyl-carrier-protein] C-acyltransferase (decarboxylating) (EC 2.3.1.41), encoded by ERR2230072.contigs.RAST.CDS.726 and ERR2230072.contigs.RAST.CDS.721.
- 7-methyl-3-oxo-octanoyl-ACP + proton + Nicotinamide adenine dinucleotide phosphate - reduced <-> 7-methyl-3-hydroxy-octanoyl-ACP + Nicotinamide adenine dinucleotide phosphate in the cytosol. 7-methyl-3-oxo-octanoyl-ACPNADP+ oxidoreductase (EC 1.1.1.100), encoded by ERR2230072.contigs.RAST.CDS.1215 or ERR2230072.contigs.RAST.CDS.725 or ERR2230072.contigs.RAST.CDS.1936 or ERR2230072.contigs.RAST.CDS.218 or ERR2230072.contigs.RAST.CDS.2497 or ERR2230072.contigs.RAST.CDS.251 or ERR2230072.contigs.RAST.CDS.2770.
- 7-methyl-3-hydroxy-octanoyl-ACP -> 7-methyl-trans-oct-2-enoyl-ACP + Water in the cytosol. 7-methyl-3-hydroxy-octanoyl-ACP hydro-lyase (EC 4.2.1.59), no gene assigned.
- 7-methyl-trans-oct-2-enoyl-ACP + proton + Nicotinamide adenine dinucleotide phosphate - reduced -> 7-methyl-octanoyl-ACP + Nicotinamide adenine dinucleotide phosphate in the cytosol. 7mtoct2eACP[c][e]:nad[c]P+ oxidoreductase (A-specific) (EC 1.3.1.10), no gene assigned.
- 7-methyl-octanoyl-ACP + proton + Malonyl-[acyl-carrier protein] -> 9-methyl-3-oxo-decanoyl-ACP + acyl carrier protein + Carbon dioxide in the cytosol. 7-methyl-octanoyl-ACPmalonyl-[acyl-carrier-protein] C-acyltransferase (decarboxylating) (EC 2.3.1.41), encoded by ERR2230072.contigs.RAST.CDS.721 and ERR2230072.contigs.RAST.CDS.726.
- 9-methyl-3-oxo-decanoyl-ACP + proton + Nicotinamide adenine dinucleotide phosphate - reduced <-> 9-methyl-3-hydroxy-decanoyl-ACP + Nicotinamide adenine dinucleotide phosphate in the cytosol. 9-methyl-3-oxo-decanoyl-ACPNADP+ oxidoreductase (EC 1.1.1.100), encoded by ERR2230072.contigs.RAST.CDS.1215 or ERR2230072.contigs.RAST.CDS.725 or ERR2230072.contigs.RAST.CDS.1936 or ERR2230072.contigs.RAST.CDS.218 or ERR2230072.contigs.RAST.CDS.2497 or ERR2230072.contigs.RAST.CDS.2770 or ERR2230072.contigs.RAST.CDS.251.
- 9-methyl-3-hydroxy-decanoyl-ACP -> 9-methyl-trans-dec-2-enoyl-ACP + Water in the cytosol. 9-methyl-3-hydroxy-decanoyl-ACP hydro-lyase (EC 4.2.1.59), no gene assigned.
- 9-methyl-trans-dec-2-enoyl-ACP + proton + Nicotinamide adenine dinucleotide - reduced -> 9-methyl-decanoyl-ACP + Nicotinamide adenine dinucleotide in the cytosol. 9-methyl-trans-dec-2-enoyl-ACPNAD+ oxidoreductase (A-specific) (EC 1.3.1.9), no gene assigned.
- 9-methyl-decanoyl-ACP + proton + Malonyl-[acyl-carrier protein] -> 11-methyl-3-oxo-dodecanoyl-ACP + acyl carrier protein + Carbon dioxide in the cytosol. 9-methyl-decanoyl-ACPmalonyl-[acyl-carrier-protein] C-acyltransferase (decarboxylating) (EC 2.3.1.41), encoded by ERR2230072.contigs.RAST.CDS.726 and ERR2230072.contigs.RAST.CDS.721.
- 11-methyl-3-oxo-dodecanoyl-ACP + proton + Nicotinamide adenine dinucleotide phosphate - reduced <-> 11-methyl-3-hydroxy-dodecanoyl-ACP + Nicotinamide adenine dinucleotide phosphate in the cytosol. 11-methyl-3-oxo-dodecanoyl-ACPNADP+ oxidoreductase (EC 1.1.1.100), encoded by ERR2230072.contigs.RAST.CDS.251 or ERR2230072.contigs.RAST.CDS.2770 or ERR2230072.contigs.RAST.CDS.2497 or ERR2230072.contigs.RAST.CDS.218 or ERR2230072.contigs.RAST.CDS.1936 or ERR2230072.contigs.RAST.CDS.725 or ERR2230072.contigs.RAST.CDS.1215.
- 11-methyl-3-hydroxy-dodecanoyl-ACP -> 11-methyl-trans-dodec-2-enoyl-ACP + Water in the cytosol. 11-methyl-3-hydroxy-dodecanoyl-ACP hydro-lyase (EC 4.2.1.59), no gene assigned.
- 11-methyl-trans-dodec-2-enoyl-ACP + proton + Nicotinamide adenine dinucleotide - reduced -> 11-methyl-dodecanoyl-ACP + Nicotinamide adenine dinucleotide in the cytosol. 11-methyl-trans-dodec-2-enoyl-ACPNAD+ oxidoreductase (A-specific) (EC 1.3.1.9), no gene assigned.
- 2-methylbutanoyl-ACP,2-methylbutyryl-ACP + proton + Malonyl-[acyl-carrier protein] -> 4-methyl-3-oxo-hexanoyl-ACP + acyl carrier protein + Carbon dioxide in the cytosol. 4-methyl-3-oxo-hexanoyl-ACPmalonyl-[acyl-carrier-protein] C-acyltransferase (decarboxylating) (EC 2.3.1.41), encoded by ERR2230072.contigs.RAST.CDS.721 and ERR2230072.contigs.RAST.CDS.726.
- 4-methyl-3-oxo-hexanoyl-ACP + proton + Nicotinamide adenine dinucleotide phosphate - reduced <-> 4-methyl-3-hydroxy-hexanoyl-ACP + Nicotinamide adenine dinucleotide phosphate in the cytosol. 4-methyl-3-oxo-hexanoyl-ACPNADP+ oxidoreductase (EC 1.1.1.100), encoded by ERR2230072.contigs.RAST.CDS.725 or ERR2230072.contigs.RAST.CDS.1936 or ERR2230072.contigs.RAST.CDS.1215 or ERR2230072.contigs.RAST.CDS.2497 or ERR2230072.contigs.RAST.CDS.251 or ERR2230072.contigs.RAST.CDS.2770 or ERR2230072.contigs.RAST.CDS.218.
- 4-methyl-3-hydroxy-hexanoyl-ACP -> 4-methyl-trans-hex-2-enoyl-ACP + Water in the cytosol. 4-methyl-3-hydroxy-hexanoyl-ACP hydro-lyase (EC 4.2.1.59), no gene assigned.
- 4-methyl-trans-hex-2-enoyl-ACP + proton + Nicotinamide adenine dinucleotide phosphate - reduced -> 4-methyl-hexanoyl-ACP + Nicotinamide adenine dinucleotide phosphate in the cytosol. 4mthex2eACP[c][e]:nad[c]P+ oxidoreductase (A-specific) (EC 1.3.1.10), no gene assigned.
- 4-methyl-hexanoyl-ACP + proton + Malonyl-[acyl-carrier protein] -> 6-methyl-3-oxo-octanoyl-ACP + acyl carrier protein + Carbon dioxide in the cytosol. 4-methyl-hexanoyl-ACPmalonyl-[acyl-carrier-protein] C-acyltransferase (decarboxylating) (EC 2.3.1.41), encoded by ERR2230072.contigs.RAST.CDS.721 and ERR2230072.contigs.RAST.CDS.726.
- 6-methyl-3-oxo-octanoyl-ACP + proton + Nicotinamide adenine dinucleotide phosphate - reduced <-> 6-methyl-3-hydroxy-octanoyl-ACP + Nicotinamide adenine dinucleotide phosphate in the cytosol. 6-methyl-3-oxo-octanoyl-ACPNADP+ oxidoreductase (EC 1.1.1.100), encoded by ERR2230072.contigs.RAST.CDS.2497 or ERR2230072.contigs.RAST.CDS.2770 or ERR2230072.contigs.RAST.CDS.251 or ERR2230072.contigs.RAST.CDS.218 or ERR2230072.contigs.RAST.CDS.725 or ERR2230072.contigs.RAST.CDS.1936 or ERR2230072.contigs.RAST.CDS.1215.
- 6-methyl-3-hydroxy-octanoyl-ACP -> 6-methyl-trans-oct-2-enoyl-ACP + Water in the cytosol. 6-methyl-3-hydroxy-octanoyl-ACP hydro-lyase (EC 4.2.1.59), no gene assigned.
- 6-methyl-trans-oct-2-enoyl-ACP + proton + Nicotinamide adenine dinucleotide - reduced -> 6-methyl-octanoyl-ACP + Nicotinamide adenine dinucleotide in the cytosol. 6-methyl-trans-oct-2-enoyl-ACPNAD+ oxidoreductase (A-specific) (EC 1.3.1.9), no gene assigned.
- 6-methyl-octanoyl-ACP + proton + Malonyl-[acyl-carrier protein] -> 8-methyl-3-oxo-decanoyl-ACP + acyl carrier protein + Carbon dioxide in the cytosol. 6-methyl-octanoyl-ACPmalonyl-[acyl-carrier-protein] C-acyltransferase (decarboxylating) (EC 2.3.1.41), encoded by ERR2230072.contigs.RAST.CDS.721 and ERR2230072.contigs.RAST.CDS.726.
- 8-methyl-3-oxo-decanoyl-ACP + proton + Nicotinamide adenine dinucleotide phosphate - reduced <-> 8-methyl-3-hydroxy-decanoyl-ACP + Nicotinamide adenine dinucleotide phosphate in the cytosol. 8-methyl-3-oxo-decanoyl-ACPNADP+ oxidoreductase (EC 1.1.1.100), encoded by ERR2230072.contigs.RAST.CDS.218 or ERR2230072.contigs.RAST.CDS.2770 or ERR2230072.contigs.RAST.CDS.251 or ERR2230072.contigs.RAST.CDS.2497 or ERR2230072.contigs.RAST.CDS.1215 or ERR2230072.contigs.RAST.CDS.1936 or ERR2230072.contigs.RAST.CDS.725.
- 8-methyl-3-hydroxy-decanoyl-ACP -> 8-methyl-trans-dec-2-enoyl-ACP + Water in the cytosol. 8-methyl-3-hydroxy-decanoyl-ACP hydro-lyase (EC 4.2.1.59), no gene assigned.
- 8-methyl-trans-dec-2-enoyl-ACP + proton + Nicotinamide adenine dinucleotide - reduced -> 8-methyl-decanoyl-ACP + Nicotinamide adenine dinucleotide in the cytosol. 8-methyl-trans-dec-2-enoyl-ACPNAD+ oxidoreductase (A-specific) (EC 1.3.1.9), no gene assigned.
- 8-methyl-decanoyl-ACP + proton + Malonyl-[acyl-carrier protein] -> 10-methyl-3-oxo-dodecanoyl-ACP + acyl carrier protein + Carbon dioxide in the cytosol. 8-methyl-decanoyl-ACPmalonyl-[acyl-carrier-protein] C-acyltransferase (decarboxylating) (EC 2.3.1.41), encoded by ERR2230072.contigs.RAST.CDS.726 and ERR2230072.contigs.RAST.CDS.721.
- 10-methyl-3-oxo-dodecanoyl-ACP + proton + Nicotinamide adenine dinucleotide phosphate - reduced <-> 10-methyl-3-hydroxy-dodecanoyl-ACP + Nicotinamide adenine dinucleotide phosphate in the cytosol. 10-methyl-3-oxo-dodecanoyl-ACPNADP+ oxidoreductase (EC 1.1.1.100), encoded by ERR2230072.contigs.RAST.CDS.2497 or ERR2230072.contigs.RAST.CDS.251 or ERR2230072.contigs.RAST.CDS.2770 or ERR2230072.contigs.RAST.CDS.218 or ERR2230072.contigs.RAST.CDS.725 or ERR2230072.contigs.RAST.CDS.1936 or ERR2230072.contigs.RAST.CDS.1215.
- 4-methyl-pentanoyl-ACP + proton + Malonyl-[acyl-carrier protein] -> 6-methyl-3-oxo-heptanoyl-ACP + acyl carrier protein + Carbon dioxide in the cytosol. 4-methyl-pentanoyl-ACPmalonyl-[acyl-carrier-protein] C-acyltransferase (decarboxylating) (EC 2.3.1.41), encoded by ERR2230072.contigs.RAST.CDS.721 and ERR2230072.contigs.RAST.CDS.726.
- 6-methyl-3-oxo-heptanoyl-ACP + proton + Nicotinamide adenine dinucleotide phosphate - reduced <-> 6-methyl-3-hydroxy-heptanoyl-ACP + Nicotinamide adenine dinucleotide phosphate in the cytosol. 6-methyl-3-oxo-heptanoyl-ACPNADP+ oxidoreductase (EC 1.1.1.100), encoded by ERR2230072.contigs.RAST.CDS.218 or ERR2230072.contigs.RAST.CDS.2497 or ERR2230072.contigs.RAST.CDS.2770 or ERR2230072.contigs.RAST.CDS.251 or ERR2230072.contigs.RAST.CDS.1215 or ERR2230072.contigs.RAST.CDS.725 or ERR2230072.contigs.RAST.CDS.1936.
- Butyryl-ACP (n-C4:0ACP) + proton + Malonyl-[acyl-carrier protein] -> 3-Oxohexanoyl-[acyl-carrier protein] + acyl carrier protein + Carbon dioxide in the cytosol. 3-oxoacyl-[acyl-carrier-protein] synthase (n-C6:0) (EC 2.3.1.41), encoded by ERR2230072.contigs.RAST.CDS.721 and ERR2230072.contigs.RAST.CDS.726.
- 3-Oxohexanoyl-[acyl-carrier protein] + proton + Nicotinamide adenine dinucleotide phosphate - reduced <-> (R)-3-Hydroxyhexanoyl-[acyl-carrier protein] + Nicotinamide adenine dinucleotide phosphate in the cytosol. 3-oxoacyl-[acyl-carrier-protein] reductase (n-C6:0) (EC 1.1.1.100), encoded by ERR2230072.contigs.RAST.CDS.1215 or ERR2230072.contigs.RAST.CDS.725 or ERR2230072.contigs.RAST.CDS.1936 or ERR2230072.contigs.RAST.CDS.218 or ERR2230072.contigs.RAST.CDS.2497 or ERR2230072.contigs.RAST.CDS.2770 or ERR2230072.contigs.RAST.CDS.251.
- 6-methyl-heptanoyl-ACP + proton + Malonyl-[acyl-carrier protein] -> 8-methyl-3-oxo-nonanoyl-ACP + acyl carrier protein + Carbon dioxide in the cytosol. 6-methyl-heptanoyl-ACPmalonyl-[acyl-carrier-protein] C-acyltransferase (decarboxylating) (EC 2.3.1.41), encoded by ERR2230072.contigs.RAST.CDS.721 and ERR2230072.contigs.RAST.CDS.726.
- 8-methyl-3-oxo-nonanoyl-ACP + proton + Nicotinamide adenine dinucleotide phosphate - reduced <-> 8-methyl-3-hydroxy-nonanoyl-ACP + Nicotinamide adenine dinucleotide phosphate in the cytosol. 8-methyl-3-oxo-nonanoyl-ACPNADP+ oxidoreductase (EC 1.1.1.100), encoded by ERR2230072.contigs.RAST.CDS.725 or ERR2230072.contigs.RAST.CDS.1936 or ERR2230072.contigs.RAST.CDS.1215 or ERR2230072.contigs.RAST.CDS.2497 or ERR2230072.contigs.RAST.CDS.2770 or ERR2230072.contigs.RAST.CDS.251 or ERR2230072.contigs.RAST.CDS.218.
- proton + Hexanoyl-ACP (n-C6:0ACP) + Malonyl-[acyl-carrier protein] -> 3-Oxooctanoyl-[acyl-carrier protein] + acyl carrier protein + Carbon dioxide in the cytosol. 3-oxoacyl-[acyl-carrier-protein] synthase (n-C8:0) (EC 2.3.1.41), encoded by ERR2230072.contigs.RAST.CDS.721 and ERR2230072.contigs.RAST.CDS.726.
- 3-Oxooctanoyl-[acyl-carrier protein] + proton + Nicotinamide adenine dinucleotide phosphate - reduced <-> (R)-3-Hydroxyoctanoyl-[acyl-carrier protein] + Nicotinamide adenine dinucleotide phosphate in the cytosol. 3-oxoacyl-[acyl-carrier-protein] reductase (n-C8:0) (EC 1.1.1.100), encoded by ERR2230072.contigs.RAST.CDS.725 or ERR2230072.contigs.RAST.CDS.1936 or ERR2230072.contigs.RAST.CDS.1215 or ERR2230072.contigs.RAST.CDS.2497 or ERR2230072.contigs.RAST.CDS.2770 or ERR2230072.contigs.RAST.CDS.251 or ERR2230072.contigs.RAST.CDS.218.
- 8-methyl-nonanoyl-ACP + proton + Malonyl-[acyl-carrier protein] -> 10-methyl-3-oxo-undecanoyl-ACP + acyl carrier protein + Carbon dioxide in the cytosol. 8-methyl-nonanoyl-ACPmalonyl-[acyl-carrier-protein] C-acyltransferase (decarboxylating) (EC 2.3.1.41), encoded by ERR2230072.contigs.RAST.CDS.726 and ERR2230072.contigs.RAST.CDS.721.
- 10-methyl-3-oxo-undecanoyl-ACP + proton + Nicotinamide adenine dinucleotide phosphate - reduced <-> 10-methyl-3-hydroxy-undecanoyl-ACP + Nicotinamide adenine dinucleotide phosphate in the cytosol. 10-methyl-3-oxo-undecanoyl-ACPNADP+ oxidoreductase (EC 1.1.1.100), encoded by ERR2230072.contigs.RAST.CDS.725 or ERR2230072.contigs.RAST.CDS.1936 or ERR2230072.contigs.RAST.CDS.1215 or ERR2230072.contigs.RAST.CDS.2497 or ERR2230072.contigs.RAST.CDS.2770 or ERR2230072.contigs.RAST.CDS.251 or ERR2230072.contigs.RAST.CDS.218.
- Acetyl-ACP + proton + Malonyl-[acyl-carrier protein] -> acyl carrier protein + Acetoacetyl-ACP + Carbon dioxide in the cytosol. beta-ketoacyl-ACP synthase (EC 2.3.1.41), encoded by ERR2230072.contigs.RAST.CDS.721 and ERR2230072.contigs.RAST.CDS.726.
- Acetoacetyl-ACP + proton + Nicotinamide adenine dinucleotide phosphate - reduced <-> (3R)-3-Hydroxyacyl-[acyl-carrier protein] + Nicotinamide adenine dinucleotide phosphate in the cytosol. 3-oxoacyl-[acyl-carrier-protein] reductase (n-C4:0) (EC 1.1.1.100), encoded by ERR2230072.contigs.RAST.CDS.725 or ERR2230072.contigs.RAST.CDS.1936 or ERR2230072.contigs.RAST.CDS.1215 or ERR2230072.contigs.RAST.CDS.2497 or ERR2230072.contigs.RAST.CDS.251 or ERR2230072.contigs.RAST.CDS.2770 or ERR2230072.contigs.RAST.CDS.218.